AGORA2 Enterococcus faecalis TX0043: Tyrosine metabolism
Organism: Enterococcus faecalis TX0043
7 reactions and 13 genes.

1. 3, 4-Dihydroxyphenylethyleneglycol:NAD+ Oxidoreductase (34DHOXPEGOX), EC 1.1.1.1
   3,4-Dihydroxymandelaldehyde + H+ + NADH <=> 3,4-Dihydroxyphenylethyleneglycol + NAD+  (cytosol)
   Genes: WP_002381072.1 or WP_002381879.1 or HMPREF9503_RS10250 or HMPREF9503_RS14025
   Rhea 31150; KEGG R04880; MetaNetX MNXR94833

2. 3-Hydroxy-L-Tyrosine Carboxy-Lyase (3HLYTCL), EC 4.1.1.28
   L-dopa + H+ => CO2 + Dopamine  (cytosol)
   Genes: 749500.3.729.peg
   MetaNetX MNXR94896

3. prephenate dehydrogenase (PPND), EC 1.3.1.12
   NAD+ + Prephenate => 3-(4-hydroxyphenyl)pyruvate + CO2 + NADH  (cytosol)
   Genes: 749500.3.1443_15.peg
   MetaNetX MNXR4402

4. Tyrosine Transaminase (TYRTA), EC 2.6.1.1, 2.6.1.5, 2.6.1.57, 2.6.1.9
   2-Oxoglutarate + L-tyrosine <=> 3-(4-hydroxyphenyl)pyruvate + L-glutamate  (cytosol)
   Genes: 749500.3.1048_21.peg or 749500.3.1304_18.peg or 749500.3.1716_21.peg or 749500.3.2112_21.peg
   KEGG R00734; MetaNetX MNXR105000

5. PrephenateNADP+ oxidoreductase(decarboxylating) (PPND2), EC 1.3.1.13
   NADP+ + Prephenate => 3-(4-hydroxyphenyl)pyruvate + CO2 + NADPH  (cytosol)
   Genes: WP_002357581.1 or HMPREF9503_RS10625
   MetaNetX MNXR4403

6. ATP:[protein]-L-tyrosine O-phosphotransferase (receptor-type) (PTPT)
   ATP + H+ + Protein tyrosine <=> Protein Tyrosine Phosphate + ADP  (cytosol)
   Genes: WP_002398716.1

7. L-Tyrosine Carboxy-Lyase (TYRCBOX), EC 4.1.1.25, 4.1.1.28
   H+ + L-tyrosine => CO2 + Tyramine  (cytosol)
   Genes: 749500.3.729.peg
   KEGG R00736; MetaNetX MNXR104990